MegaModel for ASV00008 from 14 GCFs (ModelSEED/ProjectNotebooks): Cell Envelope Biosynthesis
Organism: an organism or community that the file does not name
50 reactions and 25 genes.
The model file names no subsystems; reactions are grouped by the subsystem or pathway that their identifiers have in BiGG, VMH, KEGG or MetaCyc, so a group may be only a fragment of its pathway.

reaction | equation | compartment | EC | gene rule | PMID
3-oxoacyl-[acyl-carrier-protein] reductase (n-C4:0) | Acetoacetyl-ACP + proton + Nicotinamide adenine dinucleotide phosphate - reduced ⇌ (3R)-3-Hydroxyacyl-[acyl-carrier protein] + Nicotinamide adenine dinucleotide phosphate | cytosol | 1.1.1.100 | HMPREF5175_RS04190 | -
3-hydroxyacyl-[acyl-carrier-protein] dehydratase (n-C4:0) | (3R)-3-Hydroxyacyl-[acyl-carrier protein] → But-2-enoyl-[acyl-carrier protein] + Water | cytosol | 4.2.1.59 | - | -
enoyl-[acyl-carrier-protein] reductase (NADH) (n-C4:0) | But-2-enoyl-[acyl-carrier protein] + proton + Nicotinamide adenine dinucleotide - reduced → Butyryl-ACP (n-C4:0ACP) + Nicotinamide adenine dinucleotide | cytosol | 1.3.1.9 | - | -
3-oxoacyl-[acyl-carrier-protein] synthase (n-C6:0) | Butyryl-ACP (n-C4:0ACP) + proton + Malonyl-[acyl-carrier protein] → 3-Oxohexanoyl-[acyl-carrier protein] + acyl carrier protein + Carbon dioxide | cytosol | 2.3.1.41 | - | -
3-oxoacyl-[acyl-carrier-protein] reductase (n-C6:0) | 3-Oxohexanoyl-[acyl-carrier protein] + proton + Nicotinamide adenine dinucleotide phosphate - reduced ⇌ (R)-3-Hydroxyhexanoyl-[acyl-carrier protein] + Nicotinamide adenine dinucleotide phosphate | cytosol | 1.1.1.100 | HMPREF5175_RS04190 | -
3-hydroxyacyl-[acyl-carrier-protein] dehydratase (n-C6:0) | (R)-3-Hydroxyhexanoyl-[acyl-carrier protein] → trans-Hex-2-enoyl-[acyl-carrier protein] + Water | cytosol | 4.2.1.59 | - | -
enoyl-[acyl-carrier-protein] reductase (NADH) (n-C6:0) | proton + Nicotinamide adenine dinucleotide - reduced + trans-Hex-2-enoyl-[acyl-carrier protein] → Hexanoyl-ACP (n-C6:0ACP) + Nicotinamide adenine dinucleotide | cytosol | 1.3.1.9 | - | -
3-oxoacyl-[acyl-carrier-protein] synthase (n-C8:0) | Hexanoyl-ACP (n-C6:0ACP) + proton + Malonyl-[acyl-carrier protein] → 3-Oxooctanoyl-[acyl-carrier protein] + acyl carrier protein + Carbon dioxide | cytosol | 2.3.1.41 | - | -
3-oxoacyl-[acyl-carrier-protein] reductase (n-C8:0) | 3-Oxooctanoyl-[acyl-carrier protein] + proton + Nicotinamide adenine dinucleotide phosphate - reduced ⇌ (R)-3-Hydroxyoctanoyl-[acyl-carrier protein] + Nicotinamide adenine dinucleotide phosphate | cytosol | 1.1.1.100 | HMPREF5175_RS04190 | -
3-hydroxyacyl-[acyl-carrier-protein] dehydratase (n-C8:0) | (R)-3-Hydroxyoctanoyl-[acyl-carrier protein] → trans-Oct-2-enoyl-[acyl-carrier protein] + Water | cytosol | 4.2.1.59 | - | -
enoyl-[acyl-carrier-protein] reductase (NADH) (n-C8:0) | proton + Nicotinamide adenine dinucleotide - reduced + trans-Oct-2-enoyl-[acyl-carrier protein] → Nicotinamide adenine dinucleotide + Octanoyl-ACP (n-C8:0ACP) | cytosol | 1.3.1.9 | - | -
3-oxoacyl-[acyl-carrier-protein] synthase (n-C10:0) | Malonyl-[acyl-carrier protein] + Octanoyl-ACP (n-C8:0ACP) + proton → 3-Oxodecanoyl-[acyl-carrier protein] + acyl carrier protein + Carbon dioxide | cytosol | 2.3.1.41 | - | -
3-oxoacyl-[acyl-carrier-protein] reductase (n-C10:0) | 3-Oxodecanoyl-[acyl-carrier protein] + Nicotinamide adenine dinucleotide phosphate - reduced + proton ⇌ Nicotinamide adenine dinucleotide phosphate + (R)-3-Hydroxydecanoyl-[acyl-carrier protein] | cytosol | 1.1.1.100 | HMPREF5175_RS04190 | -
3-hydroxyacyl-[acyl-carrier-protein] dehydratase (n-C10:0) | (R)-3-Hydroxydecanoyl-[acyl-carrier protein] → trans-Dec-2-enoyl-[acyl-carrier protein] + Water | cytosol | 4.2.1.59 | - | -
enoyl-[acyl-carrier-protein] reductase (NADH) (n-C10:0) | proton + Nicotinamide adenine dinucleotide - reduced + trans-Dec-2-enoyl-[acyl-carrier protein] → Decanoyl-ACP (n-C10:0ACP) + Nicotinamide adenine dinucleotide | cytosol | 1.3.1.9 | - | -
3-oxoacyl-[acyl-carrier-protein] synthase (n-C12:0) | Decanoyl-ACP (n-C10:0ACP) + proton + Malonyl-[acyl-carrier protein] → 3-Oxododecanoyl-[acyl-carrier protein] + acyl carrier protein + Carbon dioxide | cytosol | 2.3.1.41 | - | -
3-oxoacyl-[acyl-carrier-protein] reductase (n-C12:0) | 3-Oxododecanoyl-[acyl-carrier protein] + proton + Nicotinamide adenine dinucleotide phosphate - reduced ⇌ (R)-3-Hydroxydodecanoyl-[acyl-carrier protein] + Nicotinamide adenine dinucleotide phosphate | cytosol | 1.1.1.100 | HMPREF5175_RS04190 | -
3-hydroxyacyl-[acyl-carrier-protein] dehydratase (n-C12:0) | (R)-3-Hydroxydodecanoyl-[acyl-carrier protein] → trans-Dodec-2-enoyl-[acyl-carrier protein] + Water | cytosol | 4.2.1.59 | - | -
enoyl-[acyl-carrier-protein] reductase (NADH) (n-C12:0) | proton + Nicotinamide adenine dinucleotide - reduced + trans-Dodec-2-enoyl-[acyl-carrier protein] → Dodecanoyl-ACP (n-C12:0ACP) + Nicotinamide adenine dinucleotide | cytosol | 1.3.1.9 | - | -
3-oxoacyl-[acyl-carrier-protein] synthase (n-C14:0) | Dodecanoyl-ACP (n-C12:0ACP) + proton + Malonyl-[acyl-carrier protein] → 3-Oxotetradecanoyl-[acyl-carrier protein] + acyl carrier protein + Carbon dioxide | cytosol | 2.3.1.41 | - | -
3-oxoacyl-[acyl-carrier-protein] reductase (n-C14:0) | 3-Oxotetradecanoyl-[acyl-carrier protein] + proton + Nicotinamide adenine dinucleotide phosphate - reduced ⇌ (R)-3-Hydroxytetradecanoyl-[acyl-carrier protein] + Nicotinamide adenine dinucleotide phosphate | cytosol | 1.1.1.100 | HMPREF5175_RS04190 | -
3-hydroxyacyl-[acyl-carrier-protein] dehydratase (n-C14:0) | (R)-3-Hydroxytetradecanoyl-[acyl-carrier protein] → trans-Tetradec-2-enoyl-[acyl-carrier protein] + Water | cytosol | 4.2.1.59 | - | -
enoyl-[acyl-carrier-protein] reductase (NADH) (n-C14:0) | proton + Nicotinamide adenine dinucleotide - reduced + trans-Tetradec-2-enoyl-[acyl-carrier protein] → Myristoyl-ACP (n-C14:0ACP) + Nicotinamide adenine dinucleotide | cytosol | 1.3.1.9 | - | -
3-oxoacyl-[acyl-carrier-protein] synthase (n-C16:0) | Myristoyl-ACP (n-C14:0ACP) + proton + Malonyl-[acyl-carrier protein] → 3-Oxohexadecanoyl-[acyl-carrier protein] + acyl carrier protein + Carbon dioxide | cytosol | 2.3.1.41 | - | -
3-oxoacyl-[acyl-carrier-protein] reductase (n-C16:0) | 3-Oxohexadecanoyl-[acyl-carrier protein] + proton + Nicotinamide adenine dinucleotide phosphate - reduced ⇌ R-3-hydroxypalmitoyl-[acyl-carrier protein] + Nicotinamide adenine dinucleotide phosphate | cytosol | 1.1.1.100 | HMPREF5175_RS04190 | -
3-hydroxyacyl-[acyl-carrier-protein] dehydratase (n-C16:0) | R-3-hydroxypalmitoyl-[acyl-carrier protein] → trans-Hexadec-2-enoyl-[acyl-carrier protein] + Water | cytosol | 4.2.1.59 | - | -
enoyl-[acyl-carrier-protein] reductase (NADH) (n-C16:0) | proton + Nicotinamide adenine dinucleotide - reduced + trans-Hexadec-2-enoyl-[acyl-carrier protein] → Nicotinamide adenine dinucleotide + Palmitoyl-ACP (n-C16:0ACP) | cytosol | 1.3.1.9 | - | -
3-oxoacyl-[acyl-carrier-protein] synthase (n-C18:0) | Palmitoyl-ACP (n-C16:0ACP) + proton + Malonyl-[acyl-carrier protein] → 3-Oxooctadecanoyl-[acyl-carrier protein] + acyl carrier protein + Carbon dioxide | cytosol | 2.3.1.41 | - | -
3-oxoacyl-[acyl-carrier-protein] reductase (n-C18:0) | 3-Oxooctadecanoyl-[acyl-carrier protein] + proton + Nicotinamide adenine dinucleotide phosphate - reduced ⇌ (R)-3-Hydroxyoctadecanoyl-[acyl-carrier protein] + Nicotinamide adenine dinucleotide phosphate | cytosol | 1.1.1.100 | HMPREF5175_RS04190 | -
3-hydroxyacyl-[acyl-carrier-protein] dehydratase (n-C18:0) | (R)-3-Hydroxyoctadecanoyl-[acyl-carrier protein] → trans-octadec-2-enoyl-[acyl-carrier protein] + Water | cytosol | 4.2.1.59 | - | -
enoyl-[acyl-carrier-protein] reductase (NADH) (n-C18:0) | proton + Nicotinamide adenine dinucleotide - reduced + trans-octadec-2-enoyl-[acyl-carrier protein] → Nicotinamide adenine dinucleotide + Octadecanoyl-ACP (n-C18:0ACP) | cytosol | 1.3.1.9 | - | -
glucosamine-1-phosphate N-acetyltransferase | D-Glucosamine 1-phosphate + Acetyl-CoA → N-Acetyl-D-glucosamine 1-phosphate + Coenzyme A + proton | cytosol | 2.3.1.157 | 575604.3.1340_5_4.peg | -
UDP-N-Acetylglucosamine Diphosphorylase | N-Acetyl-D-glucosamine 1-phosphate + proton + UTP → Diphosphate + UDP-N-acetyl-alpha-D-glucosamine(2-) | cytosol | 2.7.7.23 | 575604.3.1340_5_4.peg | -
UDP-N-acetylglucosamine:undecaprenylphosphate N-acetylglucosamine -1-phosphate transferase | UDP-N-acetyl-alpha-D-glucosamine(2-) + Undecaprenyl phosphate → UMP + Undecaprenyl diphospho N-acetyl-glucosamine | cytosol | 2.7.8.33 | HMPREF5175_RS04165 | -
UDP-N-acetylglucosamine 2-epimerase | UDP-N-acetyl-alpha-D-glucosamine(2-) ⇌ UDP-N-acetyl-D-mannosamine | cytosol | 5.1.3.14 | HMPREF5175_RS00635 or WP_003647585.1 | -
UDP-N-acetylglucosamine-N-acetylmuramyl-(pentapeptide)pyrophosphoryl-undecaprenol N-acetylglucosamine transferase | UDP-N-acetyl-alpha-D-glucosamine(2-) + Undecaprenyl-diphospho-N-acetylmuramoyl-L-alanyl-D-glutamyl-meso-2,6-diaminopimeloyl-D-alanyl-D-alanine → proton + Undecaprenyl-diphospho-N-acetylmuramoyl-(N-acetylglucosamine)-L-ala-D-glu-meso-2,6-diaminopimeloyl-D-ala-D-ala + UDP | cytosol | 2.4.1.227 | HMPREF5175_RS03230 or WP_003647102.1 | -
Glucose-1-Phosphate Thymidylyltransferase | D-Glucose 1-phosphate + dTTP + proton → dTDP-glucose(2-) + Diphosphate | cytosol | 2.7.7.24 | WP_003647167.1 or HMPREF5175_RS02880 | -
DTDPglucose 4, 6-Dehydratase | dTDP-glucose(2-) → dTDP-4-dehydro-6-deoxy-alpha-D-glucose(2-) + Water | cytosol | 4.2.1.46 | HMPREF5175_RS02885 or WP_035424820.1 | -
DTDP-4-Dehydrorhamnose 3, 5-Epimerase | dTDP-4-dehydro-6-deoxy-alpha-D-glucose(2-) → dTDP-4-dehydro-6-deoxy-L-mannose(2-) | cytosol | 5.1.3.13 | WP_035424819.1 or HMPREF5175_RS02875 | -
Glutamine-Fructose-6-Phosphate Transaminase | D-Fructose 6-phosphate + L-glutamine → D-Glucosamine 6-phosphate + L-glutamate | cytosol | 2.6.1.16 | 575604.3.142.peg | -
phosphoglucosamine mutase | D-Glucosamine 1-phosphate ⇌ D-Glucosamine 6-phosphate | cytosol | 5.4.2.10 | 575604.3.789_3.peg | -
glutamate racemase | D-Glutamate ⇌ L-glutamate | cytosol | 5.1.1.3 | 575604.3.1105.peg | -
UDP-N-acetylenolpyruvoylglucosamine reductase | proton + Nicotinamide adenine dinucleotide phosphate - reduced + UDP-N-acetyl-3-O-(1-carboxyvinyl)-D-glucosamine → Nicotinamide adenine dinucleotide phosphate + UDP-N-acetylmuramate | cytosol | 1.1.1.158 | HMPREF5175_RS03950 or WP_025012207.1 | -
UDP-N-acetylmuramoyl-L-alanine synthetase | UDP-N-acetylmuramate + L-alanine + ATP → ADP + proton + hydrogenphosphate + UDP-N-acetylmuramoyl-L-alanine | cytosol | 6.3.2.8 | HMPREF5175_RS04885 | -
UDP-N-acetylmuramoyl-L-alanyl-D-glutamate synthetase | UDP-N-acetylmuramoyl-L-alanine + ATP + D-Glutamate → ADP + proton + hydrogenphosphate + UDP-N-acetylmuramoyl-L-alanyl-D-glutamate | cytosol | 6.3.2.9 | WP_003647101.1 or HMPREF5175_RS03235 | -
UDP-N-acetylmuramoyl-L-alanyl-D-glutamyl-meso-2,6-diaminopimelate synthetase | UDP-N-acetylmuramoyl-L-alanyl-D-glutamate + meso-2,6-Diaminoheptanedioate + ATP → UDP-N-acetylmuramoyl-L-alanyl-D-gamma-glutamyl-meso-2,6-diaminopimelate + ADP + proton + hydrogenphosphate | cytosol | 6.3.2.13 | - | -
UDP-N-acetylmuramoyl-L-alanyl-D-glutamyl-meso-2,6-diaminopimeloyl-D-alanyl-D-alanine synthetase | D-Alanyl-D-alanine + ATP + UDP-N-acetylmuramoyl-L-alanyl-D-gamma-glutamyl-meso-2,6-diaminopimelate → ADP + proton + hydrogenphosphate + UDP-N-acetylmuramoyl-L-alanyl-D-glutamyl-meso-2,6-diaminopimeloyl-D-alanyl-D-alanine | cytosol | 6.3.2.15 | - | -
phospho-N-acetylmuramoyl-pentapeptide-transferase (meso-2,6-diaminopimelate) | UDP-N-acetylmuramoyl-L-alanyl-D-glutamyl-meso-2,6-diaminopimeloyl-D-alanyl-D-alanine + Undecaprenyl phosphate → Undecaprenyl-diphospho-N-acetylmuramoyl-L-alanyl-D-glutamyl-meso-2,6-diaminopimeloyl-D-alanyl-D-alanine + UMP | cytosol | 2.7.8.13 | HMPREF5175_RS03240 or WP_003657218.1 | -
undecaprenyl-diphosphatase | Water + Undecaprenyl diphosphate → proton + hydrogenphosphate + Undecaprenyl phosphate | cytosol | 3.6.1.27 | - | -
UDPgalactopyranose mutase | UDP-D-galactose(2-) → UDP-D-galacto-1,4-furanose | cytosol | 5.4.99.9 | WP_003647161.1 or HMPREF5175_RS02925 | -

Genes: HMPREF5175_RS04190, HMPREF5175_RS04165, 575604.3.1340_5_4.peg, WP_003647167.1, HMPREF5175_RS02880, 575604.3.142.peg, 575604.3.1105.peg, HMPREF5175_RS03240, WP_003657218.1, 575604.3.789_3.peg, WP_035424819.1, HMPREF5175_RS02875, HMPREF5175_RS02885, WP_035424820.1, HMPREF5175_RS00635, WP_003647585.1, HMPREF5175_RS03230, WP_003647102.1, WP_003647101.1, HMPREF5175_RS03235, HMPREF5175_RS04885, HMPREF5175_RS03950, WP_025012207.1, WP_003647161.1, HMPREF5175_RS02925